Pathway: Two-component system - Helicobacter pylori 908
KEGG pathway hpi02020
Organism: Helicobacter pylori 908 (Prokaryotes > Bacteria > Campylobacterota > Helicobacter)
Projected from a reference pathway through KEGG orthologs, so not all of it need apply to this organism.
Class: Environmental Information Processing > Signal transduction

Two-component signal transduction systems enable bacteria to sense, respond, and adapt to changes in their environment or in their intracellular state. Each two-component system consists of a sensor protein-histidine kinase (HK) and a response regulator (RR). In the prototypical two-component pathway, the sensor HK phosphorylates its own conserved His residue in response to a signal(s) in the environment. Subsequently, the phosphoryl group of HK is transferred onto a specific Asp residue on the RR. The activated RR can then effect changes in cellular physiology, often by regulating gene expression. Two-component pathways thus often enable cells to sense and respond to stimuli by inducing changes in transcription.

Interactions and regulation (reference wiring, genes placed by orthology):
- Acetoacetate is linked to flgS (relation type not given).
- The complex of cheA1 + hp908_0092 [mcp]/hp908_0108 [mcp]/hp908_0112 [mcp] + cheW activates cheY and cheV1/cheV3/cheV2 by phosphorylation.

Genes:
- hrtA (hp908_0445): HtrA protease/chaperone protein/Serine protease [K04771; EC 3.4.21.107]
- hp908_1328: Co/Zn/Cd efflux system membrane fusion protein [K07798]
- czcA2 (hp908_1329): Cobalt-zinc-cadmium resistance protein [K07787]
- hp908_0612: flagellin [K02406]
- hp908_0126: flagellin [K02406]
- hp908_0432: RNA polymerase sigma factor [K02405]
- motA (hp908_0829): Flagellar motor rotation protein [K02556]
- dnaA (hp908_1515): Chromosomal replication initiator protein [K02313]
- csrA (hp908_1422): Carbon storage regulator [K03563]
- hp908_0510: glutamine synthetase typeI [K01915; EC 6.3.1.2]
- flgS (hp908_0257): flagellar sensory histidine kinase [K07710; EC 2.7.13.3]
- hp908_0705: Short chain fattyacids transporter [K02106]
- hp908_0708: 3-ketoacyl-CoA thiolase/Acetyl-CoA acetyl transferase [K00626; EC 2.3.1.9]
- rpoN (hp908_0722): RNA polymerase sigma-54 factor [K03092]
- hp908_0644: Quinone-reactive Ni/Fe hydrogenase [K03620]
- hp908_0092: Methyl-accepting chemotaxis signal transduction protein [K03406]
- hp908_0108: methyl-accepting chemotaxis protein:tlpA [K03406]
- hp908_0112: methyl-accepting chemotaxis protein [K03406]
- cheW (hp908_1053): Positive regulator of CheA protein [K03408]
- cheA1 (hp908_1051): Signal transduction histidine kinase [K03407; EC 2.7.13.3]
- cheY (hp908_0397): Chemotaxis regulator [K03413]
- cheV1 (hp908_0023): chemotaxis protein [K03415]
- cheV3 (hp908_1050): chemotaxis protein [K03415]
- cheV2 (hp908_0625): Chemotaxis protein [K03415]
- hp908_1564: Ubiquinol-cytochrome C reductase iron-sulfur subunit [K00411; EC 7.1.1.8]
- hp908_1565: Ubiquinol-cytochrome c reductase cytochrome B subunit [K00412]
- petC (hp908_1566): ubiquinol cytochrome C oxidoreductase cytochrome C1 subunit [K00413]
- hp908_1227: Cytochrome C553 [K08738]
- fixN (hp908_0153): cytochrome c oxidase subunit [K00404; EC 7.1.1.9]
- fixO (hp908_0154): cytochrome c oxidase subunit [K00405]
- fixQ (hp908_0155): cytochrome c oxidase subunit [K00407]
- fixP (hp908_0156): cytochrome c oxidase subunit [K00406]
